cholesterol biosynthesis (plants) in an organism or community that the file does not name
Subsystem of metaCycRxns (SysBioChalmers/RAVEN), a genome-scale metabolic model of an organism or community that the file does not name. It holds 13 reactions.

- Lophenol ⇌ (3beta,4alpha,5alpha)-4-methylcholest-8-en-3-ol. RXN-4286 (EC 5.3.3.5), no gene assigned. PMID 10852933.
- Cycloartenol + NADPH + H+ → (3beta,9beta)-9,19-cyclolanost-3-ol + NADP. RXN-4282 (EC 1.3.1.72), no gene assigned. PMID 10852933, 11525513, 25217510.
- (3beta,9beta)-9,19-cyclolanost-3-ol + 6 FERROCYTOCHROME-B5 + 3 O2 + 5 H+ → (3beta,9beta)-4alpha-demethyl-4alpha-carboxy-9,19-cyclolanost-3-ol + 6 Cytochromes-B-Oxidized + 4 H2O. RXN-20433 (EC 1.14.18.9), no gene assigned.
- (3beta,9beta)-4alpha-demethyl-4alpha-carboxy-9,19-cyclolanost-3-ol + NAD → CO2 + (9beta)-4beta-demethyl-9,19-cyclolanost-3-one + NADH. RXN-20434, no gene assigned.
- (9beta)-4beta-demethyl-9,19-cyclolanost-3-one + NADPH + H+ → (3beta,9beta)-4beta-demethyl-9,19-cyclolanost-3-ol + NADP. RXN-20435 (EC 1.1.1.270), no gene assigned.
- (3beta,9beta)-4beta-demethyl-9,19-cyclolanost-3-ol → 31-nor-24(25)-dihydrolanosterol. RXN-20436 (EC 5.5.1.9), no gene assigned.
- 31-nor-24(25)-dihydrolanosterol + 3 O2 + 3 Red-NADPH-Hemoprotein-Reductases → 4alpha-methyl-cholesta-8,14-dienol + Formate + 3 Flavin + H+ + 4 H2O. RXN-20438 (EC 1.14.14.154), no gene assigned.
- 4alpha-methyl-cholesta-8,14-dienol + NADPH + H+ → (3beta,4alpha,5alpha)-4-methylcholest-8-en-3-ol + NADP. RXN-20439 (EC 1.3.1.70), no gene assigned. PMID 15377227.
- Lophenol + 6 FERROCYTOCHROME-B5 + 3 O2 + 5 H+ → 3beta-Hydroxy-5alpha-cholest-7-ene-4alpha-carboxylate + 6 Cytochromes-B-Oxidized + 4 H2O. RXN-20440, no gene assigned.
- 3beta-Hydroxy-5alpha-cholest-7-ene-4alpha-carboxylate + NAD → CO2 + (5-alpha)-Cholest-7-en-3-one + NADH. RXN-20441, no gene assigned.
- (5-alpha)-Cholest-7-en-3-one + NADPH + H+ → Lathosterol + NADP. RXN-20442 (EC 1.1.1.270), no gene assigned.
- Lathosterol + 2 FERROCYTOCHROME-B5 + O2 + 2 H+ → Provitamin D3 + 2 Cytochromes-B-Oxidized + 2 H2O. 5alpha-cholest-7-en-3beta-ol, NADH:oxygen 5-oxidoreductase (EC 1.14.19.20), no gene assigned.
- Provitamin D3 + NADPH + H+ → Cholesterol + NADP. Cholesterol:NADP+ delta7-oxidoreductase (EC 1.3.1.21), no gene assigned.